Beta-alanine metabolism in Saccharomyces cerevisiae S288C
Subsystem of The Consensus Genome-Scale Metabolic Model of Yeast (hongzhonglu/digital_cell_course), a genome-scale metabolic model of Saccharomyces cerevisiae S288C. It holds 4 reactions and 3 genes.

1. aldehyde dehydrogenase (3-aminopropanal, NAD) (r_0172), EC 1.2.1.3
   3-aminopropanal + H2O + NAD => beta-alanine + 2 H+ + NADH  (cytoplasm)
   Genes: HFD1 or ALD3 or ALD2
   Evidence: PMID 12586697

2. beta-alanine:2-oxoglutarate aminotransferase (r_4572), EC 2.6.1.19, 2.6.1.55
   2-oxoglutarate + beta-alanine <=> L-glutamate + 3-oxopropanoate  (cytoplasm)
   Note: metabolites observed in metabolomics data (PR #156)

3. 3-Oxopropanoate:NAD+ oxidoreductase (decarboxylating, CoA-acetylating) (r_4573), EC 1.2.1.-, 1.2.1.18, 1.2.1.27
   CoA + NAD + 3-oxopropanoate => acetyl-CoA + CO2 + NADH  (cytoplasm)
   Note: metabolites observed in metabolomics data (PR #156)

4. 3-Oxopropanoate:NADP+ oxidoreductase (decarboxylating, CoA-acetylating) (r_4574), EC 1.2.1.-, 1.2.1.18
   CoA + NADP(+) + 3-oxopropanoate => acetyl-CoA + CO2 + NADPH  (cytoplasm)
   Note: metabolites observed in metabolomics data (PR #156)

Genes: HFD1, ALD3, ALD2